A KEGG organism pathway
Organism: Wolbachia endosymbiont of Onchocerca ochengi (Prokaryotes > Bacteria > Alphaproteobacteria > Wolbachia)
The steps and any description are KEGG's general ones. This genome's genes are matched to them by orthology.

[Reactions]
- 1-Acyl-sn-glycerol 3-phosphate => Phosphatidate. Phosphatidate + CoA <=> 1-Acyl-sn-glycerol 3-phosphate + Acyl-CoA (R02241, EC 2.3.1.51). Catalysed by 1-acyl-sn-glycerol-3-phosphate acyltransferase: wOo_09360.
- Acyl phosphate + sn-Glycerol 3-phosphate => 1-Acyl-sn-glycerol 3-phosphate. Acyl phosphate + sn-Glycerol 3-phosphate <=> 1-Acyl-sn-glycerol 3-phosphate + Orthophosphate (R12241, EC 2.3.1.275). Catalysed by acyl phosphate:glycerol-3-phosphate acyltransferase: wOo_04760.
- Acyl-[acyl-carrier protein] => Acyl phosphate. Acyl-[acyl-carrier protein] + Orthophosphate <=> Acyl phosphate + Acyl-carrier protein (R12240, EC 2.3.1.274). Catalysed by phosphate acyltransferase: wOo_07980.

Name of this pathway: Glycerolipid metabolism - Wolbachia endosymbiont of Onchocerca ochengi
KEGG pathway woo00561
Class: Metabolism > Lipid metabolism
